KBase model GCF_000007025.1: Streptomycin biosynthesis
Organism: Rickettsia conorii str. Malish 7
6 reactions and 1 gene.
The model file names no subsystems; reactions are grouped by the subsystem or pathway that their identifiers have in BiGG, VMH, KEGG or MetaCyc, so a group may be only a fragment of its pathway.

- H2O + Inositol 3-phosphate => Phosphate + L-Inositol in the cytosol. 1D-myo-Inositol 3-phosphate phosphohydrolase (EC 3.1.3.25), encoded by RC_RS01650.
- NAD + L-Inositol => NADH + H+ + 2-Inosose in the cytosol. myo-Inositol:NAD+ 2-oxidoreductase (EC 1.1.1.18), no gene assigned.
- Glucose-1-phosphate + TTP => PPi + dTDPglucose in the cytosol. dTTP:alpha-D-glucose-1-phosphate thymidylyltransferase (EC 2.7.7.24), no gene assigned.
- dTDPglucose => H2O + dTDP-4-oxo-6-deoxy-D-glucose in the cytosol. dTDPglucose 4,6-hydro-lyase (EC 4.2.1.46), no gene assigned.
- dTDP-4-oxo-6-deoxy-D-glucose => dTDP-4-oxo-L-rhamnose in the cytosol. dTDP-4-dehydro-6-deoxy-D-glucose 3,5-epimerase (EC 5.1.3.13), no gene assigned.
- NADPH + H+ + dTDP-4-oxo-L-rhamnose => NADP + dTDP-rhamnose in the cytosol. dTDP-6-deoxy-L-mannose:NADP+ 4-oxidoreductase (EC 1.1.1.133), no gene assigned.